# Sulfur cycle - Candidatus Azobacteroides pseudotrichonymphae
KEGG pathway aps01320
Organism: Candidatus Azobacteroides pseudotrichonymphae (Prokaryotes > Bacteria > Bacteroidota > Azobacteroides)
Genes are placed on KEGG's reference pathway by orthology. The organism may not use every step.
Class: Pathway map

Sulfur is one of the six most common chemical elements CHNOPS that constitute living organisms. This map shows a biogeochemical cycle of sulfur compounds and how different microorganisms are responsible for chemical transformations under different environments including atmospheric, hydrospheric and lithospheric environments. Details of chemical reactions and responsible enzymes are shown in map00920 for Sulfur metabolism. Here chemical transformations are represented by KEGG modules, including sulfur reduction from elemental sulfur to hydrogen sulfide by sulfur-reducing bacteria and archaea, sulfide oxidation from hydrogen sulfide to elemental sulfur by sulfur-oxidizing phototrophs, sulfur oxidataion from thiosulfate to sulfate by sulfur-oxidizing chemotrophs, dissimilatory sulfate reduction by sulfate-reducing bacteria and archaea, and assimilatory sulfate reduction by both prokaryotes and eukaryotes excluding animals.

Assimilatory sulfate reduction, sulfate => H2S (module M00176, partly present):
(1) Sulfate => Adenylyl sulfate. ATP + Sulfate <=> Diphosphate + Adenylyl sulfate (R00529, EC 2.7.7.4). Catalysed by sulfate adenylyltransferase subunit 1: CFPG_281; sulfate adenylyltransferase subunit 2: CFPG_280.
(2) Adenylyl sulfate => 3'-Phosphoadenylyl sulfate. Reaction R00509. No gene is listed for this step.
(3) 3'-Phosphoadenylyl sulfate => Sulfite. Thioredoxin + 3'-Phosphoadenylyl sulfate <=> Thioredoxin disulfide + Sulfite + Adenosine 3',5'-bisphosphate (R02021, EC 1.8.4.8). Catalysed by phosphoadenosine phosphosulfate reductase: CFPG_282.
(4) Sulfite => Hydrogen sulfide. Hydrogen sulfide + 6 Oxidized ferredoxin + 3 H2O <=> Sulfite + 6 Reduced ferredoxin + 6 H+ (R00859, EC 1.8.7.1). Catalysed by sulfite reductase (ferredoxin): CFPG_273.
